Path2Models BMID000000140361: Aminoacyl-tRNA biosynthesis
Organism: Leptospira interrogans serogroup Icterohaemorrhagiae serovar copenhageni (strain Fiocruz L1-130)
25 reactions and 49 genes.
The model assigns no subsystems; reactions are grouped by the KEGG pathway of their KEGG reaction, so a group may be only a fragment of its pathway. Arrows are two-way because the pipeline did not curate directions.

- (6S)-5,6,7,8-tetrahydrofolate + N-formylmethionyl-tRNA(fMet) ⇌ 10-formyltetrahydrofolate(2-) + Met-tRNA(Met) in the intracellular. 10-Formyltetrahydrofolate:L-methionyl-tRNA N-formyltransferase (EC 2.1.2.9), encoded by fmt or LIC_RS11160. KEGG R03940.
- H(+) + diphosphate(3-) + AMP + Met-tRNA(Met) ⇌ ATP + L-methionine zwitterion + tRNA(Met) in the intracellular. L-Methionine:tRNAMet ligase (AMP-forming) (EC 6.1.1.10), encoded by metG or MetaCyc_GHQI_3120_MONOMER. KEGG R03659.
- H(+) + ATP + L-cysteine zwitterion + tRNA(Cys) ⇌ diphosphate(3-) + AMP + L-cysteinyl-tRNA(Cys) in the intracellular. L-Cysteine:tRNA(Cys) ligase (AMP-forming) (EC 6.1.1.16), encoded by cysS or MetaCyc_GHQI_2022_MONOMER. KEGG R03650.
- ATP + L-glutamate + tRNA(Glu) ⇌ diphosphate(3-) + AMP + L-glutamyl-tRNA(Glu) in the intracellular. L-glutamate:tRNA(Glu) ligase (AMP-forming) (EC 6.1.1.17, 6.1.1.24), encoded by gltX or MetaCyc_GHQI_3336_MONOMER. KEGG R05578.
- H2O + ATP + L-glutamine zwitterion + L-glutamyl-tRNA(Glu) ⇌ 2 H(+) + ADP + L-glutamate + Gln-tRNA(Gln) + phosphate in the intracellular. Glu-tRNA(Gln):L-glutamine amido-ligase(ADP-forming) (EC 6.3.5.7), encoded by gatB or gatC or gatA or MetaCyc_GHQI_221_MONOMER or MetaCyc_GHQI_1457_MONOMER or MetaCyc_GHQI_1458_MONOMER. KEGG R03905.
- H(+) + diphosphate(3-) + AMP + Gln-tRNA(Gln) ⇌ ATP + L-glutamine zwitterion + tRNA(Gln) in the intracellular. L-Glutamine:tRNA(Gln) ligase (AMP-forming) (EC 6.1.1.18), no gene assigned. KEGG R03652.
- H2O + ATP + L-glutamine zwitterion + L-aspartyl-tRNA(Asn) ⇌ 2 H(+) + ADP + L-glutamate + Asn-tRNA(Asn) + phosphate in the intracellular. Asp-tRNA(Asn):L-glutamine amido-ligase (ADP-forming) (EC 6.3.5.6), encoded by gatB or gatC or gatA. KEGG R04212.
- H(+) + diphosphate(3-) + AMP + Asn-tRNA(Asn) ⇌ L-asparagine zwitterion + ATP + tRNA(Asn) in the intracellular. L-Asparagine:tRNA(Asn) ligase (AMP-forming) (EC 6.1.1.22), encoded by asnS or MetaCyc_GHQI_2019_MONOMER. KEGG R03648.
- H(+) + ATP + tRNA(Gln) + L-glutamate ⇌ diphosphate(3-) + AMP + L-glutamyl-tRNA(Glu) in the intracellular. L-Glutamate:tRNA(Gln) ligase (AMP-forming) (EC 6.1.1.24), encoded by MetaCyc_GHQI_3336_MONOMER. KEGG R03651.
- H(+) + diphosphate(3-) + AMP + L-isoleucyl-tRNA(Ile) ⇌ L-isoleucine zwitterion + ATP + tRNA(Ile) in the intracellular. L-Isoleucine:tRNA(Ile) ligase (AMP-forming) (EC 6.1.1.5), encoded by ileS or MetaCyc_GHQI_2393_MONOMER. KEGG R03656.
- H(+) + diphosphate(3-) + AMP + L-histidyl-tRNA(His) ⇌ L-histidine zwitterion + ATP + tRNA(His) in the intracellular. L-Histidine:tRNA(His) ligase (AMP-forming) (EC 6.1.1.21), encoded by hisS or MetaCyc_GHQI_48_MONOMER. KEGG R03655.
- H(+) + diphosphate(3-) + AMP + L-phenylalanyl-tRNA(Phe) ⇌ ATP + tRNA(Phe) + L-phenylalanine in the intracellular. L-Phenylalanine:tRNA(Ala) ligase (AMP-forming) (EC 6.1.1.20), encoded by pheT or pheS or MetaCyc_GHQI_3210_MONOMER or MetaCyc_GHQI_3301_MONOMER. KEGG R03660.
- 2 H(+) + diphosphate(3-) + AMP + Arg-tRNA(Arg) ⇌ ATP + L-argininium(1+) + tRNA(Arg) in the intracellular. L-Arginine:tRNA(Arg) ligase (AMP-forming) (EC 6.1.1.19), encoded by argS or MetaCyc_GHQI_2094_MONOMER. KEGG R03646.
- H(+) + diphosphate(3-) + AMP + glycyl-tRNA(Gly) ⇌ glycine + ATP + tRNA(Gly) in the intracellular. glycine:tRNA(Gly) ligase (AMP-forming) (EC 6.1.1.14), encoded by LIC_RS12010 or MetaCyc_GHQI_2343_MONOMER. KEGG R03654.
- ATP + L-aspartate(1-) + tRNA(Asp) ⇌ diphosphate(3-) + AMP + L-aspartyl-tRNA(Asn) in the intracellular. L-Aspartate:tRNA(Asp) ligase (AMP-forming) (EC 6.1.1.12, 6.1.1.23), encoded by aspS or MetaCyc_GHQI_2100_MONOMER. KEGG R05577.
- H(+) + diphosphate(3-) + AMP + L-seryl-tRNA(Ser) ⇌ ATP + L-serine + tRNA(Ser) in the intracellular. L-Serine:tRNA(Ser) ligase (AMP-forming) (EC 6.1.1.11), encoded by serS or MetaCyc_GHQI_3471_MONOMER. KEGG R03662.
- H(+) + ATP + L-serine + tRNA(Sec) ⇌ diphosphate(3-) + AMP + L-seryl-tRNA(Sec) in the intracellular. L-serine:tRNASec ligase (AMP-forming) (EC 6.1.1.11), encoded by serS or MetaCyc_GHQI_3471_MONOMER. KEGG R08218.
- H(+) + diphosphate(3-) + AMP + L-valyl-tRNA(Val) ⇌ L-valine zwitterion + ATP + tRNA(Val) in the intracellular. L-Valine:tRNAVal ligase (AMP-forming) (EC 6.1.1.9), encoded by LIC_RS02460 or MetaCyc_GHQI_472_MONOMER. KEGG R03665.
- H(+) + diphosphate(3-) + AMP + Ala-tRNA(Ala) ⇌ ATP + L-alanine zwitterion + tRNA(Ala) in the intracellular. L-Alanine:tRNA(Ala) ligase (AMP-forming) (EC 6.1.1.7), encoded by alaS or MetaCyc_GHQI_763_MONOMER. KEGG R03038.
- H(+) + ATP + L-lysinium(1+) + MNXM95609 ⇌ diphosphate(3-) + AMP + L-lysyl-tRNA(Lys) in the intracellular. L-Lysine:tRNALys ligase (AMP-forming) (EC 6.1.1.6), encoded by lysS or epmA or MetaCyc_GHQI_1909_MONOMER. KEGG R03658.
- H(+) + diphosphate(3-) + AMP + Leu-tRNA(Leu) ⇌ L-leucine zwitterion + ATP + tRNA(Leu) in the intracellular. L-Leucine:tRNA(Leu) ligase (AMP-forming) (EC 6.1.1.4), encoded by leuS or MetaCyc_GHQI_517_MONOMER. KEGG R03657.
- H(+) + diphosphate(3-) + AMP + L-threonyl-tRNA(Thr) ⇌ L-threonine zwitterion + ATP + tRNA(Thr) in the intracellular. L-Threonine:tRNA(Thr) ligase (AMP-forming) (EC 6.1.1.3), encoded by thrS or MetaCyc_GHQI_2458_MONOMER. KEGG R03663.
- H(+) + diphosphate(3-) + AMP + L-tryptophyl-tRNA(Trp) ⇌ ATP + tRNA(Trp) + L-tryptophan zwitterion in the intracellular. L-Tryptophan -tRNA(Trp) ligase (AMP-forming) (EC 6.1.1.2), encoded by trpS or MetaCyc_GHQI_356_MONOMER. KEGG R03664.
- H(+) + diphosphate(3-) + AMP + L-tyrosyl-tRNA(Tyr) ⇌ ATP + L-tyrosine zwitterion + tRNA(Tyr) in the intracellular. L-Tyrosine:tRNA(Tyr) ligase (AMP-forming) (EC 6.1.1.1), encoded by tyrS or MetaCyc_GHQI_1692_MONOMER. KEGG R02918.
- H(+) + diphosphate(3-) + AMP + L-prolyl-tRNA(Pro) ⇌ L-proline + ATP + tRNA(Pro) in the intracellular. L-proline:tRNA(Pro) ligase (AMP-forming) (EC 6.1.1.15), encoded by LIC_RS04420 or MetaCyc_GHQI_858_MONOMER. KEGG R03661.